Nicotinate and nicotinamide metabolism in Saccharomyces cerevisiae S288C
Subsystem of The Consensus Genome-Scale Metabolic Model of Yeast (hongzhonglu/digital_cell_course), a genome-scale metabolic model of Saccharomyces cerevisiae S288C. It holds 15 reactions and 17 genes.

- CMP + H2O -> cytidine + phosphate in the cytoplasm. 5'-nucleotidase (CMP) (EC 3.1.3.-), encoded by PHM8 [YER037W] or SDT1 [YGL224C]. PMID 11934891, 23670538. KEGG R00511; MetaNetX MNXR102034.
- H2O + UMP -> phosphate + uridine in the cytoplasm. 5'-nucleotidase (UMP) (EC 3.1.3.-), encoded by PHM8 [YER037W] or SDT1 [YGL224C]. PMID 11934891, 23670538. KEGG R00963; MetaNetX MNXR102032.
- ATP + NAD -> ADP + H+ + NADP(+) in the cytoplasm. NAD kinase (EC 2.7.1.23, 2.7.1.86), encoded by YEF1 [YEL041W] or UTR1 [YJR049C]. PMID 15978040. KEGG R00104; MetaNetX MNXR101882.
- ATP + NAD -> ADP + H+ + NADP(+) in the mitochondrion. NAD kinase (EC 2.7.1.23, 2.7.1.86), encoded by YEF1 [YEL041W] or UTR1 [YJR049C] or POS5 [YPL188W]. PMID 15978040. KEGG R00104; MetaNetX MNXR101882.
- H2O + NAD -> ADP-ribose + H+ + nicotinamide in the nucleus. NAD nucleosidase nuclear (EC 3.5.1.-), encoded by SIR2 [YDL042C] or HST4 [YDR191W] or HST1 [YOL068C] or HST3 [YOR025W] or HST2 [YPL015C]. PMID 17482543. KEGG R00102; MetaNetX MNXR101888.
- ATP + NADH -> ADP + H+ + NADPH in the cytoplasm. NADH kinase (EC 2.7.1.23, 2.7.1.86), encoded by YEF1 [YEL041W] or UTR1 [YJR049C]. PMID 15978040. KEGG R00105; MetaNetX MNXR106390.
- ATP + NADH -> ADP + H+ + NADPH in the mitochondrion. NADH kinase mitochondrial (EC 2.7.1.23, 2.7.1.86), encoded by YEF1 [YEL041W] or UTR1 [YJR049C] or POS5 [YPL188W]. PMID 15978040. KEGG R00105; MetaNetX MNXR106390.
- ATP + H+ + nicotinate + PRPP -> ADP + diphosphate + nicotinic acid D-ribonucleotide + phosphate in the mitochondrion. NAPRtase (EC 6.3.4.21), encoded by NPT1 [YOR209C]. KEGG R01724; MetaNetX MNXR101909.
- H2O + nicotinamide -> ammonium + nicotinate in the cytoplasm. nicotinamidase (EC 3.5.1.19), encoded by PNC1 [YGL037C]. KEGG R01268; MetaNetX MNXR101977.
- ATP + H+ + nicotinate + PRPP -> ADP + diphosphate + nicotinic acid D-ribonucleotide + phosphate in the cytoplasm. NAPRtase (EC 6.3.4.21), encoded by NPT1 [YOR209C]. KEGG R01724; MetaNetX MNXR101909.
- ATP + H+ + nicotinic acid D-ribonucleotide -> deamido-NAD(+) + diphosphate in the cytoplasm. nicotinate-nucleotide adenylyltransferase (EC 2.7.7.1, 2.7.7.18), encoded by NMA2 [YGR010W] or NMA1 [YLR328W]. PMID 15078171. KEGG R03005; MetaNetX MNXR101978.
- ATP + deamido-NAD(+) + H2O + L-glutamine -> AMP + diphosphate + H+ + L-glutamate + NAD in the cytoplasm. NAD synthase (EC 6.3.5.1), encoded by QNS1 [YHR074W]. PMID 12771147. KEGG R00257; MetaNetX MNXR97678.
- ATP + H+ + NMN -> diphosphate + NAD in the cytoplasm. nicotinamide-nucleotide adenylyltransferase (EC 2.7.7.1, 2.7.7.18), encoded by POF1 [YCL047C] or NMA1 [YLR328W]. PMID 15078171. KEGG R00137; MetaNetX MNXR95841.
- 2 H+ + PRPP + quinolinate -> carbon dioxide + diphosphate + nicotinic acid D-ribonucleotide in the cytoplasm. nicotinate-nucleotide diphosphorylase (carboxylating) (EC 2.4.2.19), encoded by BNA6 [YFR047C]. KEGG R03348; MetaNetX MNXR101980.
- 2 H+ + PRPP + quinolinate -> carbon dioxide + diphosphate + nicotinic acid D-ribonucleotide in the mitochondrion. nicotinate-nucleotide diphosphorylase (carboxylating) (EC 2.4.2.19), encoded by BNA6 [YFR047C]. KEGG R03348; MetaNetX MNXR101980.